FNEB6-bin-2_model_KBase_model (celawson87/reverseEcology): Phenylalanine, tyrosine and tryptophan biosynthesis
Organism: an organism or community that the file does not name
17 reactions and 16 genes.
The model file names no subsystems; reactions are grouped by the subsystem or pathway that their identifiers have in BiGG, VMH, KEGG or MetaCyc, so a group may be only a fragment of its pathway.

- NADP + Pretyrosine => NADPH + CO2 + L-Tyrosine in the cytosol_0. L arogenate NADP oxidoreductase (EC 1.3.1.78, 1.3.1.79), encoded by FNEB6-bin-2.genome.CDS.3246.
- ATP + Shikimate <=> ADP + H+ + 3-phosphoshikimate in the cytosol_0. ATP:shikimate 3-phosphotransferase (EC 2.7.1.71), encoded by FNEB6-bin-2.genome.CDS.3307.
- Phosphoenolpyruvate + 3-phosphoshikimate <=> Phosphate + 5-O--1-Carboxyvinyl-3-phosphoshikimate in the cytosol_0. Phosphoenolpyruvate 3 phosphoshikimate 5 O 1 carboxyvinyl transferase (EC 2.5.1.19), encoded by FNEB6-bin-2.genome.CDS.2448.
- 5-O--1-Carboxyvinyl-3-phosphoshikimate => Phosphate + Chorismate in the cytosol_0. 5 O 1 Carboxyvinyl 3 phosphoshikimate phosphate lyase chorismate forming (EC 4.2.3.5), encoded by FNEB6-bin-2.genome.CDS.3308.
- L-Glutamine + Chorismate => Pyruvate + L-Glutamate + H+ + Anthranilate in the cytosol_0. Chorismate pyruvate-lyase (amino-accepting) (EC 4.1.3.27), encoded by (FNEB6-bin-2.genome.CDS.2188) and (FNEB6-bin-2.genome.CDS.3168).
- Anthranilate + PRPP => PPi + H+ + N-5-phosphoribosyl-anthranilate in the cytosol_0. N 5 Phospho D ribosylanthranilate pyrophosphate phosphoribosyl transferase (EC 2.4.2.18), encoded by FNEB6-bin-2.genome.CDS.3352.
- Chorismate => Prephenate in the cytosol_0. Chorismate pyruvatemutase (EC 5.4.99.5), encoded by FNEB6-bin-2.genome.CDS.3245.
- H+ + Prephenate => H2O + CO2 + Phenylpyruvate in the cytosol_0. prephenate hydro lyase decarboxylating phenylpyruvate forming (EC 4.2.1.51, 4.2.1.91), encoded by FNEB6-bin-2.genome.CDS.2184.
- NH3 + Chorismate => H2O + Pyruvate + H+ + Anthranilate in the cytosol_0. chorismate pyruvate lyase amino accepting anthranilate forming (EC 4.1.3.27), encoded by (FNEB6-bin-2.genome.CDS.3168) and (FNEB6-bin-2.genome.CDS.2188).
- NADP + Shikimate <=> NADPH + H+ + 3-Dehydroshikimate in the cytosol_0. Shikimate NADP 3 oxidoreductase (EC 1.1.1.25, 1.1.1.282), encoded by FNEB6-bin-2.genome.CDS.3309.
- H2O + Phosphoenolpyruvate + D-Erythrose4-phosphate => Phosphate + DAHP in the cytosol_0. Phosphoenolpyruvate D erythrose 4 phosphate C 1 carboxyvinyltransferase phosphate hydrolysing 2 carboxy 2 oxoethyl forming (EC 2.5.1.54, 4.1.2.15), encoded by FNEB6-bin-2.genome.CDS.3101.
- DAHP => Phosphate + 5-Dehydroquinate in the cytosol_0. 2 Dehydro 3 deoxy D arabino heptonate 7 phosphate phosphate lyase cyclyzing (EC 4.2.3.4), encoded by FNEB6-bin-2.genome.CDS.3306.
- 5-Dehydroquinate => H2O + 3-Dehydroshikimate in the cytosol_0. 3-Dehydroquinate hydro-lyase (EC 4.2.1.10), encoded by FNEB6-bin-2.genome.CDS.3305.
- H+ + 1-(2-carboxyphenylamino)-1-deoxyribulose 5-phosphate => H2O + CO2 + Indoleglycerol phosphate in the cytosol_0. 1 2 Carboxyphenylamino 1 deoxy D ribulose 5 phosphate carboxy lyasecyclizing (EC 4.1.1.48), encoded by FNEB6-bin-2.genome.CDS.3170.
- Indoleglycerol phosphate <=> Glyceraldehyde3-phosphate + indol in the cytosol_0. 1S 2R 1 C indol 3 ylglycerol 3 phosphate D glyceraldehyde 3 phosphate lyase (EC 4.1.2.8, 4.2.1.20), encoded by (FNEB6-bin-2.genome.CDS.3172) and (FNEB6-bin-2.genome.CDS.3171).
- L-Serine + indol => H2O + L-Tryptophan in the cytosol_0. L serine hydro lyase adding indole L tryptophan forming (EC 4.2.1.122, 4.2.1.20), encoded by (FNEB6-bin-2.genome.CDS.3172) and (FNEB6-bin-2.genome.CDS.3171).
- NAD + Pretyrosine => NADH + CO2 + L-Tyrosine in the cytosol_0. L-arogenate:NAD+ oxidoreductase (EC 1.3.1.43, 1.3.1.79), encoded by FNEB6-bin-2.genome.CDS.3246.

Genes: FNEB6-bin-2.genome.CDS.3172, FNEB6-bin-2.genome.CDS.3171, FNEB6-bin-2.genome.CDS.3246, FNEB6-bin-2.genome.CDS.3307, FNEB6-bin-2.genome.CDS.3306, FNEB6-bin-2.genome.CDS.2188, FNEB6-bin-2.genome.CDS.3168, FNEB6-bin-2.genome.CDS.3245, FNEB6-bin-2.genome.CDS.3309, FNEB6-bin-2.genome.CDS.2184, FNEB6-bin-2.genome.CDS.3308, FNEB6-bin-2.genome.CDS.3352, FNEB6-bin-2.genome.CDS.2448, FNEB6-bin-2.genome.CDS.3305, FNEB6-bin-2.genome.CDS.3101, FNEB6-bin-2.genome.CDS.3170